A KEGG organism pathway
Organism: Corynebacterium pseudotuberculosis P54B96 (Prokaryotes > Bacteria > Actinomycetota > Corynebacterium)
The steps and any description are KEGG's general ones. This genome's genes are matched to them by orthology.

[Reactions]
* Succinate semialdehyde => Succinate. Succinate semialdehyde + NAD+ + H2O <=> Succinate + NADH + H+ (R00713, EC 1.2.1.16). Catalysed by succinate-semialdehyde dehydrogenase / glutarate-semialdehyde dehydrogenase: gabD (CpP54B96_0651), CpP54B96_1964.
* Succinate semialdehyde => Succinate. Succinate semialdehyde + NADP+ + H2O <=> Succinate + NADPH + H+ (R00714, EC 1.2.1.16, 1.2.1.79). Catalysed by succinate-semialdehyde dehydrogenase / glutarate-semialdehyde dehydrogenase: gabD, CpP54B96_1964.
* L-Glutamate <=> Ammonia + 2-Oxoglutarate. L-Glutamate + NADP+ + H2O <=> 2-Oxoglutarate + Ammonia + NADPH + H+ (R00248, EC 1.4.1.4). Catalysed by glutamate dehydrogenase (NADP+): gdh (CpP54B96_1362).
* L-Glutamate => L-Glutamine. ATP + L-Glutamate + Ammonia <=> ADP + Orthophosphate + L-Glutamine (R00253, EC 6.3.1.2). Catalysed by glutamine synthetase: glnA2 (CpP54B96_1509), glnA (CpP54B96_1468).
* L-Glutamine => Ammonia + L-Glutamate. L-Glutamine + H2O <=> L-Glutamate + Ammonia (R00256, EC 3.5.1.2, 6.3.5.5). Catalysed by carbamoyl-phosphate synthase large subunit: carB (CpP54B96_1148); carbamoyl-phosphate synthase small subunit: carA (CpP54B96_1149); phosphoribosylformylglycinamidine synthase subunit PurQ / glutaminase: purQ (CpP54B96_1758).
* L-Glutamine => Carbamoyl phosphate. 2 ATP + L-Glutamine + HCO3- + H2O <=> 2 ADP + Orthophosphate + L-Glutamate + Carbamoyl phosphate (R00575, EC 6.3.5.5). Catalysed by carbamoyl-phosphate synthase large subunit: carB; carbamoyl-phosphate synthase small subunit: carA.
* L-Glutamine => D-Glucosamine 6-phosphate. L-Glutamine + D-Fructose 6-phosphate <=> L-Glutamate + D-Glucosamine 6-phosphate (R00768, EC 2.6.1.16). Catalysed by glutamine---fructose-6-phosphate transaminase (isomerizing): glmS (CpP54B96_1535).
* L-Glutamine => 5-Phosphoribosylamine. 5-Phosphoribosylamine + Diphosphate + L-Glutamate <=> L-Glutamine + 5-Phospho-alpha-D-ribose 1-diphosphate + H2O (R01072, EC 2.4.2.14). Catalysed by amidophosphoribosyltransferase: purF (CpP54B96_1752).
* L-Alanine <=> Pyruvate. L-Alanine + 2-Oxoglutarate <=> Pyruvate + L-Glutamate (R00258, EC 2.6.1.2). Catalysed by alanine-synthesizing transaminase: aspC (CpP54B96_1957).
* Pyruvate => L-Alanine. L-Alanine + NAD+ + H2O <=> Pyruvate + Ammonia + NADH + H+ (R00396, EC 1.4.1.1). Catalysed by alanine dehydrogenase: ald (CpP54B96_1361).
* L-Asparagine => L-Aspartate. L-Asparagine + H2O <=> L-Aspartate + Ammonia (R00485, EC 3.5.1.1). Catalysed by L-asparaginase: ansA (CpP54B96_1403), ansA (CpP54B96_0372).
* L-Aspartate => Fumarate. L-Aspartate <=> Fumarate + Ammonia (R00490, EC 4.3.1.1). Catalysed by aspartate ammonia-lyase: aspA (CpP54B96_1061).
* L-Aspartate <=> L-Asparagine. ATP + L-Aspartate + L-Glutamine + H2O <=> AMP + Diphosphate + L-Asparagine + L-Glutamate (R00578, EC 6.3.5.4). Catalysed by asparagine synthase (glutamine-hydrolysing): asnB (CpP54B96_1450).
* L-Aspartate => N6-(1,2-Dicarboxyethyl)-AMP. GTP + IMP + L-Aspartate <=> GDP + Orthophosphate + N6-(1,2-Dicarboxyethyl)-AMP (R01135, EC 6.3.4.4). Catalysed by adenylosuccinate synthase: purA (CpP54B96_1880).
* N6-(1,2-Dicarboxyethyl)-AMP => Fumarate. N6-(1,2-Dicarboxyethyl)-AMP <=> Fumarate + AMP (R01083, EC 4.3.2.2). Catalysed by adenylosuccinate lyase: purB (CpP54B96_1764).
* L-Aspartate => N-Carbamoyl-L-aspartate. Carbamoyl phosphate + L-Aspartate <=> Orthophosphate + N-Carbamoyl-L-aspartate (R01397, EC 2.1.3.2). Catalysed by aspartate carbamoyltransferase catalytic subunit: pyrB (CpP54B96_1151).
* L-Aspartate => N-(L-Arginino)succinate. ATP + L-Citrulline + L-Aspartate <=> AMP + Diphosphate + N-(L-Arginino)succinate (R01954, EC 6.3.4.5). Catalysed by argininosuccinate synthase: argG (CpP54B96_0969).
* N-(L-Arginino)succinate => Fumarate. N-(L-Arginino)succinate <=> Fumarate + L-Arginine (R01086, EC 4.3.2.1). Catalysed by argininosuccinate lyase: argH (CpP54B96_0970).

[Compounds on the reference map, across all species]
Ammonia; Pyruvate; L-Glutamate; 2-Oxoglutarate; Oxaloacetate; L-Alanine; Succinate; L-Aspartate; L-Glutamine; Fumarate; L-Asparagine; Citrate; Carbamoyl phosphate; Succinate semialdehyde; 4-Aminobutanoate; D-Glucosamine 6-phosphate; D-Aspartate; N-Carbamoyl-L-aspartate; 2-Oxoglutaramate; N-Acetyl-L-aspartate; 2-Oxosuccinamate; 5-Phosphoribosylamine; N-(L-Arginino)succinate; N6-(1,2-Dicarboxyethyl)-AMP; (S)-1-Pyrroline-5-carboxylate; N-Acetylaspartylglutamate; beta-Citryl-L-glutamate; N-Acetylaspartylglutamylglutamate

This pathway is Alanine, aspartate and glutamate metabolism - Corynebacterium pseudotuberculosis P54B96.
KEGG pathway cpp00250
Class: Metabolism > Amino acid metabolism

[Related pathways]
* Glycolysis / Gluconeogenesis; Citrate cycle (TCA cycle); Arginine biosynthesis; Purine metabolism; Pyrimidine metabolism; Glycine, serine and threonine metabolism; Monobactam biosynthesis; Lysine biosynthesis; Arginine and proline metabolism; Histidine metabolism; Cyanoamino acid metabolism; D-Amino acid metabolism; Glutathione metabolism; Amino sugar and nucleotide sugar metabolism; Pyruvate metabolism; Glyoxylate and dicarboxylate metabolism; Butanoate metabolism; C5-Branched dibasic acid metabolism; Nicotinate and nicotinamide metabolism; Pantothenate and CoA biosynthesis; Porphyrin metabolism; Nitrogen metabolism
